One subsystem of modelPP_Inulinase (edkerk/pcSecYeastSpecies), a genome-scale metabolic model of Komagataella phaffii GS115: 6212 reactions and 186 genes (part 29 of 29).
The model file names no subsystems; reactions are grouped by the subsystem or pathway that their identifiers have in BiGG, VMH, KEGG or MetaCyc, so a group may be only a fragment of its pathway.

6002. 4-aminobutyrate reversible transport in via proton symport
   H+ [cytoplasm] + 4-Aminobutanoate [cytoplasm] -> H+ [extracellular] + 4-Aminobutanoate [extracellular]
   Genes: PAS_chr3_0511

6003. ubiquinol-6 cytochrome c reductase
   2 H+ [mitochondrion] + 2 Ferricytochrome c [mitochondrion] + Ubiquinol-6 [mitochondrion] -> 2 Ferrocytochrome C [mitochondrion] + Ubiquinone-6 [mitochondrion] + 4 H+ [mitochondrial membrane]
   Genes: PAS_chr2-1_0850 and PAS_chr1-1_0322 and PAS_chr1-1_0322 and PAS_chr1-4_0313 and PAS_chr4_0018

6004. cytochrome c oxidase, mitochondrial
   8 H+ [mitochondrion] + 4 Ferrocytochrome C [mitochondrion] + Oxygen [mitochondrion] -> 2 H2O [mitochondrion] + 4 Ferricytochrome c [mitochondrion] + 4 H+ [mitochondrial membrane]
   Genes: PAS_chr3_0824 and PAS_chr3_0615 and PAS_chr2-1_0363 and PAS_chr4_0422 and PAS_chr2-2_0266 and PAS_chr2-1_0115 and PAS_chr2-1_0226 and PAS_chr2-1_0344 and PAS_chr2-2_0092 and PAS_chr3_0428 and PAS_chr3_0745 and PAS_chr4_0449 and PAS_chr4_0744 and PAS_chr4_0018

6005. L-Lactate dehydrogenase, cytosolic/mitochondrial
   2 Ferricytochrome c [mitochondrion] + L-Lactate [cytoplasm] -> 2 H+ [cytoplasm] + 2 Ferrocytochrome C [mitochondrion] + Pyruvate [cytoplasm]
   Genes: PAS_chr4_0018

6006. Pyruvate exchange, diffusion
   Pyruvate [cytoplasm] -> Pyruvate [extracellular]
   Genes: PAS_chr3_0440

6007. pyruvate transport in via proton symport
   H+ [extracellular] + Pyruvate [extracellular] -> H+ [cytoplasm] + Pyruvate [cytoplasm]
   Genes: PAS_chr3_0440 Closed in the default model.

6008. L-Lactate dehydrogenase, cytosolic/mitochondrial
   2 Ferricytochrome c [mitochondrion] + L-Lactate [cytoplasm] -> 2 H+ [cytoplasm] + 2 Ferrocytochrome C [mitochondrion] + Pyruvate [cytoplasm]
   Genes: PAS_chr4_0272

6009. D-lactate dehydrogenase, cytosolic/mitochondrial
   2 Ferricytochrome c [mitochondrion] + D-Lactate [cytoplasm] -> 2 H+ [cytoplasm] + 2 Ferrocytochrome C [mitochondrion] + Pyruvate [cytoplasm]
   Genes: PAS_chr4_0272

6010. D-lactate dehydrogenase, cytosolic/mitochondrial
   2 Ferricytochrome c [mitochondrion] + D-Lactate [cytoplasm] -> 2 H+ [cytoplasm] + 2 Ferrocytochrome C [mitochondrion] + Pyruvate [cytoplasm]
   Genes: PAS_chr4_0018

6011. D-lactate dehydrogenase, cytosolic/mitochondrial
   2 Ferricytochrome c [mitochondrion] + D-Lactate [cytoplasm] -> 2 H+ [cytoplasm] + 2 Ferrocytochrome C [mitochondrion] + Pyruvate [cytoplasm]
   Genes: PAS_chr4_0018

6012. D-lactate dehydrogenase, cytosolic/mitochondrial
   2 Ferricytochrome c [mitochondrion] + D-Lactate [cytoplasm] -> 2 H+ [cytoplasm] + 2 Ferrocytochrome C [mitochondrion] + Pyruvate [cytoplasm]
   Genes: PAS_chr3_1021

6013. D-lactate dehydrogenase, cytosolic/mitochondrial
   2 Ferricytochrome c [mitochondrion] + D-Lactate [cytoplasm] -> 2 H+ [cytoplasm] + 2 Ferrocytochrome C [mitochondrion] + Pyruvate [cytoplasm]
   Genes: PAS_chr3_0674

6014. episterol reversible transport
   episterol [extracellular] -> episterol [cytoplasm]
   Genes: PAS_chr2-1_0280

6015. episterol reversible transport
   episterol [cytoplasm] -> episterol [extracellular]
   Genes: PAS_chr2-1_0280

6016. L-arganine reversible transport via proton symport
   H+ [extracellular] + L-Arginine [extracellular] -> H+ [cytoplasm] + L-Arginine [cytoplasm]
   Genes: PAS_chr1-4_0601

6017. L-arganine reversible transport via proton symport
   H+ [cytoplasm] + L-Arginine [cytoplasm] -> H+ [extracellular] + L-Arginine [extracellular]
   Genes: PAS_chr1-4_0601

6018. L-arganine reversible transport via proton symport
   H+ [extracellular] + L-Arginine [extracellular] -> H+ [cytoplasm] + L-Arginine [cytoplasm]
   Genes: PAS_chr1-1_0030

6019. L-arganine reversible transport via proton symport
   H+ [cytoplasm] + L-Arginine [cytoplasm] -> H+ [extracellular] + L-Arginine [extracellular]
   Genes: PAS_chr1-1_0030

6020. L-arginine transport in via proton antiport (vacuolar)
   L-Arginine [cytoplasm] + H+ [vacuole] -> H+ [cytoplasm] + L-Arginine [vacuole]
   Genes: PAS_chr3_0519

6021. L-asparagine reversible transport via proton symport
   L-Asparagine [extracellular] + H+ [extracellular] -> H+ [cytoplasm] + L-Asparagine [cytoplasm]
   Genes: PAS_chr4_0287

6022. L-asparagine reversible transport via proton symport
   H+ [cytoplasm] + L-Asparagine [cytoplasm] -> L-Asparagine [extracellular] + H+ [extracellular]
   Genes: PAS_chr4_0287

6023. L-asparagine reversible transport via proton symport
   L-Asparagine [extracellular] + H+ [extracellular] -> H+ [cytoplasm] + L-Asparagine [cytoplasm]
   Genes: PAS_chr1-4_0479

6024. L-asparagine reversible transport via proton symport
   H+ [cytoplasm] + L-Asparagine [cytoplasm] -> L-Asparagine [extracellular] + H+ [extracellular]
   Genes: PAS_chr1-4_0479

6025. L-asparagine reversible transport via proton symport
   L-Asparagine [extracellular] + H+ [extracellular] -> H+ [cytoplasm] + L-Asparagine [cytoplasm]
   Genes: PAS_chr1-1_0203

6026. L-asparagine reversible transport via proton symport
   H+ [cytoplasm] + L-Asparagine [cytoplasm] -> L-Asparagine [extracellular] + H+ [extracellular]
   Genes: PAS_chr1-1_0203

6027. L-asparagine reversible transport via proton symport
   L-Asparagine [extracellular] + H+ [extracellular] -> H+ [cytoplasm] + L-Asparagine [cytoplasm]
   Genes: PAS_chr1-1_0030

6028. L-asparagine reversible transport via proton symport
   H+ [cytoplasm] + L-Asparagine [cytoplasm] -> L-Asparagine [extracellular] + H+ [extracellular]
   Genes: PAS_chr1-1_0030

6029. L-asparagine transport in via proton antiport (vacuolar)
   L-Asparagine [cytoplasm] + H+ [vacuole] -> H+ [cytoplasm] + L-Asparagine [vacuole]
   Genes: PAS_chr3_0226

6030. L-asparagine transport out via proton symport, vacuolar
   H+ [vacuole] + L-Asparagine [vacuole] -> H+ [cytoplasm] + L-Asparagine [cytoplasm]
   Genes: PAS_chr3_0295

6031. L-asparagine transport, mitochondrial
   L-Asparagine [cytoplasm] -> L-Asparagine [mitochondrion]
   Genes: PAS_chr3_0434

6032. L-asparagine transport, mitochondrial
   L-Asparagine [mitochondrion] -> L-Asparagine [cytoplasm]
   Genes: PAS_chr3_0434

6033. L-asparagine transport out via proton symport, vacuolar
   H+ [vacuole] + L-Asparagine [vacuole] -> H+ [cytoplasm] + L-Asparagine [cytoplasm]
   Genes: PAS_chr2-2_0343

6034. L-asparagine transport out via proton symport, vacuolar
   H+ [vacuole] + L-Asparagine [vacuole] -> H+ [cytoplasm] + L-Asparagine [cytoplasm]
   Genes: PAS_chr3_0226

6035. L-cysteine reversible transport via proton symport
   H+ [extracellular] + L-Cysteine [extracellular] -> H+ [cytoplasm] + L-Cysteine [cytoplasm]
   Genes: PAS_chr1-4_0479

6036. L-cysteine reversible transport via proton symport
   H+ [cytoplasm] + L-Cysteine [cytoplasm] -> H+ [extracellular] + L-Cysteine [extracellular]
   Genes: PAS_chr1-4_0479

6037. L-cysteine reversible transport via proton symport
   H+ [extracellular] + L-Cysteine [extracellular] -> H+ [cytoplasm] + L-Cysteine [cytoplasm]
   Genes: PAS_chr1-1_0203

6038. L-cysteine reversible transport via proton symport
   H+ [cytoplasm] + L-Cysteine [cytoplasm] -> H+ [extracellular] + L-Cysteine [extracellular]
   Genes: PAS_chr1-1_0203

6039. L-cysteine reversible transport via proton symport
   H+ [extracellular] + L-Cysteine [extracellular] -> H+ [cytoplasm] + L-Cysteine [cytoplasm]
   Genes: PAS_chr1-1_0030

6040. L-cysteine reversible transport via proton symport
   H+ [cytoplasm] + L-Cysteine [cytoplasm] -> H+ [extracellular] + L-Cysteine [extracellular]
   Genes: PAS_chr1-1_0030

6041. L-cysteine mitochondrial permease
   L-Cysteine [cytoplasm] -> L-Cysteine [mitochondrion]
   Genes: PAS_chr3_0434

6042. L-cysteine mitochondrial permease
   L-Cysteine [mitochondrion] -> L-Cysteine [cytoplasm]
   Genes: PAS_chr3_0434

6043. deoxyhypusine synthase, cytosolic/mitochondrial
   H2O [cytoplasm] + Ubiquinone-6 [mitochondrion] + Spermidine [cytoplasm] -> Ubiquinol-6 [mitochondrion] + 4-Aminobutanal [cytoplasm] + 1,3-Diaminopropane [cytoplasm]
   Genes: PAS_chr1-3_0211

6044. ergosterol reversible transport
   Ergosterol [extracellular] -> Ergosterol [cytoplasm]
   Genes: PAS_chr2-1_0280

6045. ergosterol reversible transport
   Ergosterol [cytoplasm] -> Ergosterol [extracellular]
   Genes: PAS_chr2-1_0280

6046. glycero-3-phosphocholine transport (extracellular to cytosol)
   sn-glycero-3-Phosphocholine [extracellular] -> sn-glycero-3-Phosphocholine [cytoplasm]
   Genes: PAS_chr3_0141

6047. glycero-3-phosphocholine transport (extracellular to cytosol)
   sn-glycero-3-Phosphocholine [cytoplasm] -> sn-glycero-3-Phosphocholine [extracellular]
   Genes: PAS_chr3_0141

6048. L-glutamine reversible transport via proton symport
   H+ [extracellular] + L-Glutamine [extracellular] -> H+ [cytoplasm] + L-Glutamine [cytoplasm]
   Genes: PAS_chr4_0287

6049. L-glutamine reversible transport via proton symport
   H+ [cytoplasm] + L-Glutamine [cytoplasm] -> H+ [extracellular] + L-Glutamine [extracellular]
   Genes: PAS_chr4_0287

6050. L-glutamine reversible transport via proton symport
   H+ [extracellular] + L-Glutamine [extracellular] -> H+ [cytoplasm] + L-Glutamine [cytoplasm]
   Genes: PAS_chr1-4_0479

6051. L-glutamine reversible transport via proton symport
   H+ [cytoplasm] + L-Glutamine [cytoplasm] -> H+ [extracellular] + L-Glutamine [extracellular]
   Genes: PAS_chr1-4_0479

6052. L-glutamine reversible transport via proton symport
   H+ [extracellular] + L-Glutamine [extracellular] -> H+ [cytoplasm] + L-Glutamine [cytoplasm]
   Genes: PAS_chr1-1_0203

6053. L-glutamine reversible transport via proton symport
   H+ [cytoplasm] + L-Glutamine [cytoplasm] -> H+ [extracellular] + L-Glutamine [extracellular]
   Genes: PAS_chr1-1_0203

6054. L-glutamine reversible transport via proton symport
   H+ [extracellular] + L-Glutamine [extracellular] -> H+ [cytoplasm] + L-Glutamine [cytoplasm]
   Genes: PAS_chr1-1_0030

6055. L-glutamine reversible transport via proton symport
   H+ [cytoplasm] + L-Glutamine [cytoplasm] -> H+ [extracellular] + L-Glutamine [extracellular]
   Genes: PAS_chr1-1_0030

6056. L-glutamine transport in via proton antiport (vacuolar)
   L-Glutamine [cytoplasm] + H+ [vacuole] -> H+ [cytoplasm] + L-Glutamine [vacuole]
   Genes: PAS_chr3_0226

6057. L-glutamine transport out via proton symport, vacuolar
   H+ [vacuole] + L-Glutamine [vacuole] -> H+ [cytoplasm] + L-Glutamine [cytoplasm]
   Genes: PAS_chr3_0295

6058. L-glutamine transport via electroneutral transporter
   L-Glutamine [cytoplasm] -> L-Glutamine [mitochondrion]
   Genes: PAS_chr3_0434

6059. L-glutamine transport via electroneutral transporter
   L-Glutamine [mitochondrion] -> L-Glutamine [cytoplasm]
   Genes: PAS_chr3_0434

6060. L-glutamine transport out via proton symport, vacuolar
   H+ [vacuole] + L-Glutamine [vacuole] -> H+ [cytoplasm] + L-Glutamine [cytoplasm]
   Genes: PAS_chr2-2_0343

6061. L-glutamine transport out via proton symport, vacuolar
   H+ [vacuole] + L-Glutamine [vacuole] -> H+ [cytoplasm] + L-Glutamine [cytoplasm]
   Genes: PAS_chr3_0226

6062. L-glutamine transport out via proton symport, vacuolar
   H+ [vacuole] + L-Glutamine [vacuole] -> H+ [cytoplasm] + L-Glutamine [cytoplasm]
   Genes: PAS_chr2-2_0160

6063. glycine reversible transport via proton symport
   H+ [extracellular] + Glycine [extracellular] -> H+ [cytoplasm] + Glycine [cytoplasm]
   Genes: PAS_chr4_0287

6064. glycine reversible transport via proton symport
   H+ [cytoplasm] + Glycine [cytoplasm] -> H+ [extracellular] + Glycine [extracellular]
   Genes: PAS_chr4_0287

6065. glycine reversible transport via proton symport
   H+ [extracellular] + Glycine [extracellular] -> H+ [cytoplasm] + Glycine [cytoplasm]
   Genes: PAS_chr1-4_0479

6066. glycine reversible transport via proton symport
   H+ [cytoplasm] + Glycine [cytoplasm] -> H+ [extracellular] + Glycine [extracellular]
   Genes: PAS_chr1-4_0479

6067. glycine reversible transport via proton symport
   H+ [extracellular] + Glycine [extracellular] -> H+ [cytoplasm] + Glycine [cytoplasm]
   Genes: PAS_chr2-1_0129

6068. glycine reversible transport via proton symport
   H+ [cytoplasm] + Glycine [cytoplasm] -> H+ [extracellular] + Glycine [extracellular]
   Genes: PAS_chr2-1_0129

6069. glycine reversible transport via proton symport
   H+ [extracellular] + Glycine [extracellular] -> H+ [cytoplasm] + Glycine [cytoplasm]
   Genes: PAS_chr1-1_0030

6070. glycine reversible transport via proton symport
   H+ [cytoplasm] + Glycine [cytoplasm] -> H+ [extracellular] + Glycine [extracellular]
   Genes: PAS_chr1-1_0030

6071. glycine reversible transport via proton symport
   H+ [extracellular] + Glycine [extracellular] -> H+ [cytoplasm] + Glycine [cytoplasm]
   Genes: PAS_chr2-1_0659

6072. glycine reversible transport via proton symport
   H+ [cytoplasm] + Glycine [cytoplasm] -> H+ [extracellular] + Glycine [extracellular]
   Genes: PAS_chr2-1_0659

6073. glycine passive transport to mitochondria
   Glycine [cytoplasm] -> Glycine [mitochondrion]
   Genes: PAS_chr3_0434

6074. glycine passive transport to mitochondria
   Glycine [mitochondrion] -> Glycine [cytoplasm]
   Genes: PAS_chr3_0434

6075. guanine reversible transport via proton symport
   H+ [extracellular] + Guanine [extracellular] -> H+ [cytoplasm] + Guanine [cytoplasm]
   Genes: PAS_chr1-3_0153

6076. guanine reversible transport via proton symport
   H+ [cytoplasm] + Guanine [cytoplasm] -> H+ [extracellular] + Guanine [extracellular]
   Genes: PAS_chr1-3_0153

6077. guanine reversible transport via proton symport
   H+ [extracellular] + Guanine [extracellular] -> H+ [cytoplasm] + Guanine [cytoplasm]
   Genes: PAS_chr4_0514

6078. guanine reversible transport via proton symport
   H+ [cytoplasm] + Guanine [cytoplasm] -> H+ [extracellular] + Guanine [extracellular]
   Genes: PAS_chr4_0514

6079. L-histidine reversible transport via proton symport
   H+ [extracellular] + L-Histidine [extracellular] -> H+ [cytoplasm] + L-Histidine [cytoplasm]
   Genes: PAS_chr1-4_0479

6080. L-histidine reversible transport via proton symport
   H+ [cytoplasm] + L-Histidine [cytoplasm] -> H+ [extracellular] + L-Histidine [extracellular]
   Genes: PAS_chr1-4_0479

6081. L-histidine reversible transport via proton symport
   H+ [extracellular] + L-Histidine [extracellular] -> H+ [cytoplasm] + L-Histidine [cytoplasm]
   Genes: PAS_chr1-1_0203

6082. L-histidine reversible transport via proton symport
   H+ [cytoplasm] + L-Histidine [cytoplasm] -> H+ [extracellular] + L-Histidine [extracellular]
   Genes: PAS_chr1-1_0203

6083. L-histidine reversible transport via proton symport
   H+ [extracellular] + L-Histidine [extracellular] -> H+ [cytoplasm] + L-Histidine [cytoplasm]
   Genes: PAS_chr1-1_0030

6084. L-histidine reversible transport via proton symport
   H+ [cytoplasm] + L-Histidine [cytoplasm] -> H+ [extracellular] + L-Histidine [extracellular]
   Genes: PAS_chr1-1_0030

6085. L-histidine transport in via proton antiport (vacuolar)
   L-Histidine [cytoplasm] + H+ [vacuole] -> H+ [cytoplasm] + L-Histidine [vacuole]
   Genes: PAS_chr3_0519

6086. L-histidine transport in via proton antiport (vacuolar)
   L-Histidine [cytoplasm] + H+ [vacuole] -> H+ [cytoplasm] + L-Histidine [vacuole]
   Genes: PAS_chr1-3_0206

6087. L-histidine transport in via proton antiport (vacuolar)
   L-Histidine [cytoplasm] + H+ [vacuole] -> H+ [cytoplasm] + L-Histidine [vacuole]
   Genes: PAS_chr3_1201

6088. L-leucine reversible transport via proton symport
   H+ [extracellular] + L-Leucine [extracellular] -> H+ [cytoplasm] + L-Leucine [cytoplasm]
   Genes: PAS_chr1-4_0479

6089. L-leucine reversible transport via proton symport
   H+ [cytoplasm] + L-Leucine [cytoplasm] -> H+ [extracellular] + L-Leucine [extracellular]
   Genes: PAS_chr1-4_0479

6090. L-leucine reversible transport via proton symport
   H+ [extracellular] + L-Leucine [extracellular] -> H+ [cytoplasm] + L-Leucine [cytoplasm]
   Genes: PAS_chr1-1_0203

6091. L-leucine reversible transport via proton symport
   H+ [cytoplasm] + L-Leucine [cytoplasm] -> H+ [extracellular] + L-Leucine [extracellular]
   Genes: PAS_chr1-1_0203

6092. L-leucine reversible transport via proton symport
   H+ [extracellular] + L-Leucine [extracellular] -> H+ [cytoplasm] + L-Leucine [cytoplasm]
   Genes: PAS_chr1-1_0030

6093. L-leucine reversible transport via proton symport
   H+ [cytoplasm] + L-Leucine [cytoplasm] -> H+ [extracellular] + L-Leucine [extracellular]
   Genes: PAS_chr1-1_0030

6094. L-leucine transport in via proton antiport (vacuolar)
   L-Leucine [cytoplasm] + H+ [vacuole] -> H+ [cytoplasm] + L-Leucine [vacuole]
   Genes: PAS_chr3_0226

6095. L-leucine transport out via proton symport, vacuolar
   H+ [vacuole] + L-Leucine [vacuole] -> H+ [cytoplasm] + L-Leucine [cytoplasm]
   Genes: PAS_chr3_0295

6096. L-leucine transport out via proton symport, vacuolar
   H+ [vacuole] + L-Leucine [vacuole] -> H+ [cytoplasm] + L-Leucine [cytoplasm]
   Genes: PAS_chr2-2_0343

6097. L-lactate reversible transport via proton symport
   H+ [extracellular] + L-Lactate [extracellular] -> H+ [cytoplasm] + L-Lactate [cytoplasm]
   Genes: PAS_chr3_0440 Closed in the default model.

6098. (S)-Lactate permease
   L-Lactate [cytoplasm] -> L-Lactate [extracellular]
   Genes: PAS_chr3_0440

6099. (S)-Lactate permease
   L-Lactate [extracellular] -> L-Lactate [cytoplasm]
   Genes: PAS_chr3_0440

6100. L-lysine reversible transport via proton symport
   H+ [extracellular] + L-Lysine [extracellular] -> H+ [cytoplasm] + L-Lysine [cytoplasm]
   Genes: PAS_chr1-1_0030

6101. L-lysine reversible transport via proton symport
   H+ [cytoplasm] + L-Lysine [cytoplasm] -> H+ [extracellular] + L-Lysine [extracellular]
   Genes: PAS_chr1-1_0030

6102. L-lysine reversible transport via proton symport
   H+ [extracellular] + L-Lysine [extracellular] -> H+ [cytoplasm] + L-Lysine [cytoplasm]
   Genes: PAS_chr1-1_0341

6103. L-lysine reversible transport via proton symport
   H+ [cytoplasm] + L-Lysine [cytoplasm] -> H+ [extracellular] + L-Lysine [extracellular]
   Genes: PAS_chr1-1_0341

6104. L-lysine transport in via proton antiport (vacuolar)
   L-Lysine [cytoplasm] + H+ [vacuole] -> H+ [cytoplasm] + L-Lysine [vacuole]
   Genes: PAS_chr3_0519

6105. L-lysine transport in via proton antiport (vacuolar)
   L-Lysine [cytoplasm] + H+ [vacuole] -> H+ [cytoplasm] + L-Lysine [vacuole]
   Genes: PAS_chr1-3_0206

6106. L-lysine transport in via proton antiport (vacuolar)
   L-Lysine [cytoplasm] + H+ [vacuole] -> H+ [cytoplasm] + L-Lysine [vacuole]
   Genes: PAS_chr3_1201

6107. L-methionine reversible transport via proton symport
   H+ [extracellular] + L-Methionine [extracellular] -> H+ [cytoplasm] + L-Methionine [cytoplasm]
   Genes: PAS_chr2-1_0351

6108. L-methionine reversible transport via proton symport
   H+ [cytoplasm] + L-Methionine [cytoplasm] -> H+ [extracellular] + L-Methionine [extracellular]
   Genes: PAS_chr2-1_0351

6109. L-methionine reversible transport via proton symport
   H+ [extracellular] + L-Methionine [extracellular] -> H+ [cytoplasm] + L-Methionine [cytoplasm]
   Genes: PAS_chr1-1_0221

6110. L-methionine reversible transport via proton symport
   H+ [cytoplasm] + L-Methionine [cytoplasm] -> H+ [extracellular] + L-Methionine [extracellular]
   Genes: PAS_chr1-1_0221

6111. L-methionine reversible transport via proton symport
   H+ [extracellular] + L-Methionine [extracellular] -> H+ [cytoplasm] + L-Methionine [cytoplasm]
   Genes: PAS_chr1-4_0479

6112. L-methionine reversible transport via proton symport
   H+ [cytoplasm] + L-Methionine [cytoplasm] -> H+ [extracellular] + L-Methionine [extracellular]
   Genes: PAS_chr1-4_0479

6113. L-methionine reversible transport via proton symport
   H+ [extracellular] + L-Methionine [extracellular] -> H+ [cytoplasm] + L-Methionine [cytoplasm]
   Genes: PAS_chr1-1_0203

6114. L-methionine reversible transport via proton symport
   H+ [cytoplasm] + L-Methionine [cytoplasm] -> H+ [extracellular] + L-Methionine [extracellular]
   Genes: PAS_chr1-1_0203

6115. L-methionine reversible transport via proton symport
   H+ [extracellular] + L-Methionine [extracellular] -> H+ [cytoplasm] + L-Methionine [cytoplasm]
   Genes: PAS_chr1-1_0030

6116. L-methionine reversible transport via proton symport
   H+ [cytoplasm] + L-Methionine [cytoplasm] -> H+ [extracellular] + L-Methionine [extracellular]
   Genes: PAS_chr1-1_0030

6117. L-methionine reversible transport via proton symport
   H+ [extracellular] + L-Methionine [extracellular] -> H+ [cytoplasm] + L-Methionine [cytoplasm]
   Genes: PAS_chr3_0018

6118. L-methionine reversible transport via proton symport
   H+ [cytoplasm] + L-Methionine [cytoplasm] -> H+ [extracellular] + L-Methionine [extracellular]
   Genes: PAS_chr3_0018

6119. L-methionine reversible transport via proton symport
   H+ [extracellular] + L-Methionine [extracellular] -> H+ [cytoplasm] + L-Methionine [cytoplasm]
   Genes: PAS_chr4_0111

6120. L-methionine reversible transport via proton symport
   H+ [cytoplasm] + L-Methionine [cytoplasm] -> H+ [extracellular] + L-Methionine [extracellular]
   Genes: PAS_chr4_0111

6121. L-methionine mitochondrial permease
   L-Methionine [cytoplasm] -> L-Methionine [mitochondrion]
   Genes: PAS_chr3_0434 Closed in the default model.

6122. L-methionine mitochondrial permease
   L-Methionine [mitochondrion] -> L-Methionine [cytoplasm]
   Genes: PAS_chr3_0434

6123. L-phenylalanine reversible transport via proton symport
   H+ [extracellular] + L-Phenylalanine [extracellular] -> H+ [cytoplasm] + L-Phenylalanine [cytoplasm]
   Genes: PAS_chr1-4_0479

6124. L-phenylalanine reversible transport via proton symport
   H+ [cytoplasm] + L-Phenylalanine [cytoplasm] -> H+ [extracellular] + L-Phenylalanine [extracellular]
   Genes: PAS_chr1-4_0479

6125. L-phenylalanine reversible transport via proton symport
   H+ [extracellular] + L-Phenylalanine [extracellular] -> H+ [cytoplasm] + L-Phenylalanine [cytoplasm]
   Genes: PAS_chr1-1_0030

6126. L-phenylalanine reversible transport via proton symport
   H+ [cytoplasm] + L-Phenylalanine [cytoplasm] -> H+ [extracellular] + L-Phenylalanine [extracellular]
   Genes: PAS_chr1-1_0030

6127. Pantothenate reversible transport via proton symport
   H+ [extracellular] + (R)-Pantothenate [extracellular] -> H+ [cytoplasm] + (R)-Pantothenate [cytoplasm]
   Genes: PAS_c034_0024

6128. Pantothenate reversible transport via proton symport
   H+ [cytoplasm] + (R)-Pantothenate [cytoplasm] -> H+ [extracellular] + (R)-Pantothenate [extracellular]
   Genes: PAS_c034_0024

6129. L-proline reversible transport via proton symport
   H+ [extracellular] + L-Proline [extracellular] -> H+ [cytoplasm] + L-Proline [cytoplasm]
   Genes: PAS_chr2-1_0129

6130. L-proline reversible transport via proton symport
   H+ [cytoplasm] + L-Proline [cytoplasm] -> H+ [extracellular] + L-Proline [extracellular]
   Genes: PAS_chr2-1_0129

6131. L-proline reversible transport via proton symport
   H+ [extracellular] + L-Proline [extracellular] -> H+ [cytoplasm] + L-Proline [cytoplasm]
   Genes: PAS_chr1-1_0030

6132. L-proline reversible transport via proton symport
   H+ [cytoplasm] + L-Proline [cytoplasm] -> H+ [extracellular] + L-Proline [extracellular]
   Genes: PAS_chr1-1_0030

6133. L-proline reversible transport via proton symport
   H+ [extracellular] + L-Proline [extracellular] -> H+ [cytoplasm] + L-Proline [cytoplasm]
   Genes: PAS_chr2-1_0659

6134. L-proline reversible transport via proton symport
   H+ [cytoplasm] + L-Proline [cytoplasm] -> H+ [extracellular] + L-Proline [extracellular]
   Genes: PAS_chr2-1_0659

6135. L-proline transport, mitochondrial
   L-Proline [cytoplasm] -> L-Proline [mitochondrion]
   Genes: PAS_chr3_0434

6136. L-proline transport, mitochondrial
   L-Proline [mitochondrion] -> L-Proline [cytoplasm]
   Genes: PAS_chr3_0434

6137. L-serine reversible transport via proton symport
   H+ [extracellular] + L-Serine [extracellular] -> H+ [cytoplasm] + L-Serine [cytoplasm]
   Genes: PAS_chr4_0287

6138. L-serine reversible transport via proton symport
   H+ [cytoplasm] + L-Serine [cytoplasm] -> H+ [extracellular] + L-Serine [extracellular]
   Genes: PAS_chr4_0287

6139. L-serine reversible transport via proton symport
   H+ [extracellular] + L-Serine [extracellular] -> H+ [cytoplasm] + L-Serine [cytoplasm]
   Genes: PAS_chr1-4_0479

6140. L-serine reversible transport via proton symport
   H+ [cytoplasm] + L-Serine [cytoplasm] -> H+ [extracellular] + L-Serine [extracellular]
   Genes: PAS_chr1-4_0479

6141. L-serine reversible transport via proton symport
   H+ [extracellular] + L-Serine [extracellular] -> H+ [cytoplasm] + L-Serine [cytoplasm]
   Genes: PAS_chr1-1_0203

6142. L-serine reversible transport via proton symport
   H+ [cytoplasm] + L-Serine [cytoplasm] -> H+ [extracellular] + L-Serine [extracellular]
   Genes: PAS_chr1-1_0203

6143. L-serine reversible transport via proton symport
   H+ [extracellular] + L-Serine [extracellular] -> H+ [cytoplasm] + L-Serine [cytoplasm]
   Genes: PAS_chr1-4_0601

6144. L-serine reversible transport via proton symport
   H+ [cytoplasm] + L-Serine [cytoplasm] -> H+ [extracellular] + L-Serine [extracellular]
   Genes: PAS_chr1-4_0601

6145. L-serine reversible transport via proton symport
   H+ [extracellular] + L-Serine [extracellular] -> H+ [cytoplasm] + L-Serine [cytoplasm]
   Genes: PAS_chr1-1_0030

6146. L-serine reversible transport via proton symport
   H+ [cytoplasm] + L-Serine [cytoplasm] -> H+ [extracellular] + L-Serine [extracellular]
   Genes: PAS_chr1-1_0030

6147. L-Serine mitochondrial permease
   L-Serine [cytoplasm] -> L-Serine [mitochondrion]
   Genes: PAS_chr3_0434

6148. L-threonine reversible transport via proton symport
   H+ [extracellular] + L-Threonine [extracellular] -> H+ [cytoplasm] + L-Threonine [cytoplasm]
   Genes: PAS_chr1-4_0479

6149. L-threonine reversible transport via proton symport
   H+ [cytoplasm] + L-Threonine [cytoplasm] -> H+ [extracellular] + L-Threonine [extracellular]
   Genes: PAS_chr1-4_0479

6150. L-threonine reversible transport via proton symport
   H+ [extracellular] + L-Threonine [extracellular] -> H+ [cytoplasm] + L-Threonine [cytoplasm]
   Genes: PAS_chr1-1_0203

6151. L-threonine reversible transport via proton symport
   H+ [cytoplasm] + L-Threonine [cytoplasm] -> H+ [extracellular] + L-Threonine [extracellular]
   Genes: PAS_chr1-1_0203

6152. L-threonine reversible transport via proton symport
   H+ [extracellular] + L-Threonine [extracellular] -> H+ [cytoplasm] + L-Threonine [cytoplasm]
   Genes: PAS_chr1-1_0030

6153. L-threonine reversible transport via proton symport
   H+ [cytoplasm] + L-Threonine [cytoplasm] -> H+ [extracellular] + L-Threonine [extracellular]
   Genes: PAS_chr1-1_0030

6154. L-threonine mitochondrial permease
   L-Threonine [cytoplasm] -> L-Threonine [mitochondrion]
   Genes: PAS_chr3_0434

6155. L-tryptophan reversible transport via proton symport
   H+ [extracellular] + L-Tryptophan [extracellular] -> H+ [cytoplasm] + L-Tryptophan [cytoplasm]
   Genes: PAS_chr1-4_0479

6156. L-tryptophan reversible transport via proton symport
   H+ [cytoplasm] + L-Tryptophan [cytoplasm] -> H+ [extracellular] + L-Tryptophan [extracellular]
   Genes: PAS_chr1-4_0479

6157. L-tryptophan reversible transport via proton symport
   H+ [extracellular] + L-Tryptophan [extracellular] -> H+ [cytoplasm] + L-Tryptophan [cytoplasm]
   Genes: PAS_chr1-1_0030

6158. L-tryptophan reversible transport via proton symport
   H+ [cytoplasm] + L-Tryptophan [cytoplasm] -> H+ [extracellular] + L-Tryptophan [extracellular]
   Genes: PAS_chr1-1_0030

6159. L-tryptophan transport
   L-Tryptophan [cytoplasm] -> L-Tryptophan [mitochondrion]
   Genes: PAS_chr3_0434

6160. L-tyrosine reversible transport via proton symport
   H+ [extracellular] + L-Tyrosine [extracellular] -> H+ [cytoplasm] + L-Tyrosine [cytoplasm]
   Genes: PAS_chr1-4_0479

6161. L-tyrosine reversible transport via proton symport
   H+ [cytoplasm] + L-Tyrosine [cytoplasm] -> H+ [extracellular] + L-Tyrosine [extracellular]
   Genes: PAS_chr1-4_0479

6162. L-tyrosine reversible transport via proton symport
   H+ [extracellular] + L-Tyrosine [extracellular] -> H+ [cytoplasm] + L-Tyrosine [cytoplasm]
   Genes: PAS_chr1-1_0030

6163. L-tyrosine reversible transport via proton symport
   H+ [cytoplasm] + L-Tyrosine [cytoplasm] -> H+ [extracellular] + L-Tyrosine [extracellular]
   Genes: PAS_chr1-1_0030

6164. L-tyrosine transport
   L-Tyrosine [cytoplasm] -> L-Tyrosine [mitochondrion]
   Genes: PAS_chr3_0434

6165. L-tyrosine transport in via proton antiport (vacuolar)
   L-Tyrosine [cytoplasm] + H+ [vacuole] -> H+ [cytoplasm] + L-Tyrosine [vacuole]
   Genes: PAS_chr3_0519

6166. L-tyrosine transport out via proton symport, vacuolar
   H+ [vacuole] + L-Tyrosine [vacuole] -> H+ [cytoplasm] + L-Tyrosine [cytoplasm]
   Genes: PAS_chr3_0295

6167. L-tyrosine transport in via proton antiport (vacuolar)
   L-Tyrosine [cytoplasm] + H+ [vacuole] -> H+ [cytoplasm] + L-Tyrosine [vacuole]
   Genes: PAS_chr3_0226

6168. L-tyrosine transport out via proton symport, vacuolar
   H+ [vacuole] + L-Tyrosine [vacuole] -> H+ [cytoplasm] + L-Tyrosine [cytoplasm]
   Genes: PAS_chr2-2_0343

6169. L-tyrosine transport in via proton antiport (vacuolar)
   L-Tyrosine [cytoplasm] + H+ [vacuole] -> H+ [cytoplasm] + L-Tyrosine [vacuole]
   Genes: PAS_chr3_1201

6170. urea reversible transport via proton symport (2 H+)
   2 H+ [extracellular] + Urea [extracellular] -> 2 H+ [cytoplasm] + Urea [cytoplasm]
   Genes: PAS_chr2-1_0055

6171. urea reversible transport via proton symport (2 H+)
   2 H+ [cytoplasm] + Urea [cytoplasm] -> 2 H+ [extracellular] + Urea [extracellular]
   Genes: PAS_chr2-1_0055

6172. Urea transport via facilitate diffusion
   Urea [cytoplasm] -> Urea [extracellular]
   Genes: PAS_chr2-1_0055 Closed in the default model.

6173. Urea transport via facilitate diffusion
   Urea [cytoplasm] -> Urea [extracellular]
   Genes: PAS_chr3_0024 Closed in the default model.

6174. Urea transport via facilitate diffusion
   Urea [cytoplasm] -> Urea [extracellular]
   Genes: PAS_chr3_0282 Closed in the default model.

6175. Urea transport via facilitate diffusion
   Urea [cytoplasm] -> Urea [extracellular]
   Genes: PAS_chr4_0439 Closed in the default model.

6176. L-valine reversible transport via proton symport
   H+ [extracellular] + L-Valine [extracellular] -> H+ [cytoplasm] + L-Valine [cytoplasm]
   Genes: PAS_chr1-4_0479

6177. L-valine reversible transport via proton symport
   H+ [cytoplasm] + L-Valine [cytoplasm] -> H+ [extracellular] + L-Valine [extracellular]
   Genes: PAS_chr1-4_0479

6178. L-valine reversible transport via proton symport
   H+ [extracellular] + L-Valine [extracellular] -> H+ [cytoplasm] + L-Valine [cytoplasm]
   Genes: PAS_chr1-1_0030

6179. L-valine reversible transport via proton symport
   H+ [cytoplasm] + L-Valine [cytoplasm] -> H+ [extracellular] + L-Valine [extracellular]
   Genes: PAS_chr1-1_0030

6180. Valine reversible mitochondrial transport
   L-Valine [cytoplasm] -> L-Valine [mitochondrion]
   Genes: PAS_chr3_0434

6181. zymosterol reversible transport
   zymosterol [extracellular] -> zymosterol [cytoplasm]
   Genes: PAS_chr2-1_0280

6182. zymosterol reversible transport
   zymosterol [cytoplasm] -> zymosterol [extracellular]
   Genes: PAS_chr2-1_0280

6183. fecosterol reversible transport
   fecosterol [extracellular] -> fecosterol [cytoplasm]
   Genes: PAS_chr2-1_0280

6184. fecosterol reversible transport
   fecosterol [cytoplasm] -> fecosterol [extracellular]
   Genes: PAS_chr2-1_0280

6185. glycero-3-phospho-1-inositol transport (extracellular to cytosol)
   sn-Glycero-3-phospho-1-inositol [extracellular] -> sn-Glycero-3-phospho-1-inositol [cytoplasm]
   Genes: PAS_chr3_0141

6186. glycero-3-phospho-1-inositol transport (extracellular to cytosol)
   sn-Glycero-3-phospho-1-inositol [cytoplasm] -> sn-Glycero-3-phospho-1-inositol [extracellular]
   Genes: PAS_chr3_0141

6187. glycerol transport via symport
   H+ [extracellular] + Glycerol [extracellular] -> H+ [cytoplasm] + Glycerol [cytoplasm]
   Genes: PAS_chr1-1_0069 Closed in the default model.

6188. glycerol transport via channel
   Glycerol [cytoplasm] -> Glycerol [extracellular]
   Genes: PAS_chr3_1099

6189. glycerol transport via channel
   Glycerol [extracellular] -> Glycerol [cytoplasm]
   Genes: PAS_chr3_1099

6190. glycerol transport via channel
   Glycerol [cytoplasm] -> Glycerol [extracellular]
   Genes: PAS_chr4_0269

6191. glycerol transport via channel
   Glycerol [extracellular] -> Glycerol [cytoplasm]
   Genes: PAS_chr4_0269

6192. glycerol transport via channel
   Glycerol [cytoplasm] -> Glycerol [extracellular]
   Genes: PAS_chr4_0784

6193. glycerol transport via channel
   Glycerol [extracellular] -> Glycerol [cytoplasm]
   Genes: PAS_chr4_0784

6194. lanosterol reversible transport
   Lanosterol [extracellular] -> Lanosterol [cytoplasm]
   Genes: PAS_chr2-1_0280

6195. lanosterol reversible transport
   Lanosterol [cytoplasm] -> Lanosterol [extracellular]
   Genes: PAS_chr2-1_0280

6196. Nicotinic acid transport
   Nicotinate [extracellular] -> Nicotinate [cytoplasm]
   Genes: PAS_chr1-1_0354

6197. Nicotinic acid transport
   Nicotinate [cytoplasm] -> Nicotinate [extracellular]
   Genes: PAS_chr1-1_0354

6198. putrescine transport in via proton antiport, irreversible
   H+ [cytoplasm] + Putrescine [extracellular] -> H+ [extracellular] + Putrescine [cytoplasm]
   Genes: PAS_chr1-4_0194

6199. putrescine excretion (cytosol to extracellular)
   Putrescine [cytoplasm] -> Putrescine [extracellular]
   Genes: PAS_chr2-2_0101 Closed in the default model.

6200. putrescine transport in via proton antiport, irreversible
   H+ [cytoplasm] + Putrescine [extracellular] -> H+ [extracellular] + Putrescine [cytoplasm]
   Genes: PAS_chr4_0836

6201. spermidine transport in via proton antiport
   H+ [cytoplasm] + Spermidine [extracellular] -> H+ [extracellular] + Spermidine [cytoplasm]
   Genes: PAS_chr1-4_0194

6202. spermidine excretion (cytosol to extracellular)
   Spermidine [cytoplasm] -> Spermidine [extracellular]
   Genes: PAS_chr2-2_0101 Closed in the default model.

6203. spermidine transport in via proton antiport
   H+ [cytoplasm] + Spermidine [extracellular] -> H+ [extracellular] + Spermidine [cytoplasm]
   Genes: PAS_chr4_0836

6204. (R)-Lactate permease
   D-Lactate [extracellular] -> D-Lactate [cytoplasm]
   Genes: PAS_chr3_0440

6205. (R)-Lactate permease
   D-Lactate [cytoplasm] -> D-Lactate [extracellular]
   Genes: PAS_chr3_0440

6206. D-lactate transport via proton symport
   H+ [extracellular] + D-Lactate [extracellular] -> H+ [cytoplasm] + D-Lactate [cytoplasm]
   Genes: PAS_chr3_0440 Closed in the default model.

6207. h2s transport (diffusion)
   Hydrogen sulfide [mitochondrion] -> Hydrogen sulfide [cytoplasm]
   Genes: PAS_chr1-1_0081

6208. h2s transport (diffusion)
   Hydrogen sulfide [cytoplasm] -> Hydrogen sulfide [mitochondrion]
   Genes: PAS_chr1-1_0081

6209. Mitochondrial membrane transporter
   2-(alpha-Hydroxyethyl)thiamine diphosphate [cytoplasm] -> 2-(alpha-Hydroxyethyl)thiamine diphosphate [mitochondrion]
   Genes: PAS_chr3_0756

6210. Mitochondrial membrane transporter
   2-(alpha-Hydroxyethyl)thiamine diphosphate [mitochondrion] -> 2-(alpha-Hydroxyethyl)thiamine diphosphate [cytoplasm]
   Genes: PAS_chr3_0756

6211. phosphate transport via hydroxide ion symport, mitochondrial
   Phosphate [cytoplasm] + hydroxide ion [mitochondrion] -> Phosphate [mitochondrion] + hydroxide ion [cytoplasm]
   Genes: PAS_chr4_0488

6212. phosphate transport via hydroxide ion symport, mitochondrial
   Phosphate [mitochondrion] + hydroxide ion [cytoplasm] -> Phosphate [cytoplasm] + hydroxide ion [mitochondrion]
   Genes: PAS_chr4_0488

Subsystem: Transport